# O-Antigen repeat unit biosynthesis - Enterococcus faecalis OG1RF
KEGG pathway efi00542
Organism: Enterococcus faecalis OG1RF (Prokaryotes > Bacteria > Bacilli > Enterococcus)
The steps and any description are KEGG's general ones. This genome's genes are matched to them by orthology.
Class: Metabolism > Glycan biosynthesis and metabolism

[Genes]
mraY2 (OG1RF_11738): phospho-N-acetylmuramoyl-pentapeptide-transferase [K02851; EC 2.7.8.33, 2.7.8.35]
